One subsystem of carve_LBmedium_gram_Btheta (inestm28/BioinformaticsDissertation2022), a genome-scale metabolic model of an organism or community that the file does not name: 3 reactions and 1 gene.
The model file names no subsystems; reactions are grouped by the subsystem or pathway that their identifiers have in BiGG, VMH, KEGG or MetaCyc, so a group may be only a fragment of its pathway.

reaction | equation | compartment | EC | gene rule | PMID
Mannase | H2O + Mannotetraose => D-Mannose + Mannotriose (beta-1,4) | cytosol | - | WP_011107276.1 | -
Mannase | H2O + Mannotriose (beta-1,4) => D-Mannose + Mannobiose (beta-1,4) | cytosol | - | WP_011107276.1 | -
Mannase | H2O + Mannobiose (beta-1,4) => 2 D-Mannose | cytosol | - | WP_011107276.1 | -

Subsystem: Mannan Metabolism